Pathway: Fatty acid biosynthesis - Nocardioides sp. QY071
KEGG pathway nocq00061
Organism: Nocardioides sp. QY071 (Prokaryotes > Bacteria > Actinomycetota > Nocardioides)
The steps and any description are KEGG's general ones. This genome's genes are matched to them by orthology.
Only part of this genome's gene assignments is listed here.
Class: Metabolism > Lipid metabolism

## Reactions
Acetyl-[acyl-carrier protein] + Malonyl-[acyl-carrier protein] => Acetoacetyl-[acp]. Acetyl-[acyl-carrier protein] + Malonyl-[acyl-carrier protein] <=> Acetoacetyl-[acp] + CO2 + Acyl-carrier protein (R04355, EC 2.3.1.179). Catalysed by 3-oxoacyl-[acyl-carrier-protein] synthase II: QI633_09705.
Butyryl-[acp] + Malonyl-[acyl-carrier protein] => 3-Oxohexanoyl-[acp]. Butyryl-[acp] + Malonyl-[acyl-carrier protein] <=> 3-Oxohexanoyl-[acp] + CO2 + Acyl-carrier protein (R04952, EC 2.3.1.179). Catalysed by 3-oxoacyl-[acyl-carrier-protein] synthase II: QI633_09705.
Hexanoyl-[acp] + Malonyl-[acyl-carrier protein] => 3-Oxooctanoyl-[acp]. Hexanoyl-[acp] + Malonyl-[acyl-carrier protein] <=> 3-Oxooctanoyl-[acp] + CO2 + Acyl-carrier protein (R04957, EC 2.3.1.179). Catalysed by 3-oxoacyl-[acyl-carrier-protein] synthase II: QI633_09705.
Octanoyl-[acp] + Malonyl-[acyl-carrier protein] => 3-Oxodecanoyl-[acp]. Octanoyl-[acp] + Malonyl-[acyl-carrier protein] <=> 3-Oxodecanoyl-[acp] + CO2 + Acyl-carrier protein (R04960, EC 2.3.1.179). Catalysed by 3-oxoacyl-[acyl-carrier-protein] synthase II: QI633_09705.
Decanoyl-[acp] + Malonyl-[acyl-carrier protein] => 3-Oxododecanoyl-[acp]. Decanoyl-[acp] + Malonyl-[acyl-carrier protein] <=> 3-Oxododecanoyl-[acp] + CO2 + Acyl-carrier protein (R04963, EC 2.3.1.179). Catalysed by 3-oxoacyl-[acyl-carrier-protein] synthase II: QI633_09705.
Dodecanoyl-[acyl-carrier protein] + Malonyl-[acyl-carrier protein] => 3-Oxotetradecanoyl-[acp]. Dodecanoyl-[acyl-carrier protein] + Malonyl-[acyl-carrier protein] <=> 3-Oxotetradecanoyl-[acp] + CO2 + Acyl-carrier protein (R04726, EC 2.3.1.179). Catalysed by 3-oxoacyl-[acyl-carrier-protein] synthase II: QI633_09705.
Tetradecanoyl-[acp] + Malonyl-[acyl-carrier protein] => 3-Oxohexadecanoyl-[acp]. Tetradecanoyl-[acp] + Malonyl-[acyl-carrier protein] <=> 3-Oxohexadecanoyl-[acp] + CO2 + Acyl-carrier protein (R04968, EC 2.3.1.179). Catalysed by 3-oxoacyl-[acyl-carrier-protein] synthase II: QI633_09705.
Hexadecanoic acid => Palmitoyl-CoA. ATP + Hexadecanoic acid + CoA <=> AMP + Palmitoyl-CoA + Diphosphate (R01280, EC 6.2.1.3). Catalysed by long-chain-fatty-acid---CoA ligase: QI633_15030, QI633_18145.
Acyl-[acyl-carrier protein] + Malonyl-[acyl-carrier protein] => 3-Oxoacyl-[acyl-carrier protein]. Acyl-[acyl-carrier protein] + Malonyl-[acyl-carrier protein] <=> 3-Oxoacyl-[acyl-carrier protein] + CO2 + Acyl-carrier protein (R02768, EC 2.3.1.179). Catalysed by 3-oxoacyl-[acyl-carrier-protein] synthase II: QI633_09705.
Hexadecanoyl-[acp] + Malonyl-[acyl-carrier protein] => 3-Oxostearoyl-[acp]. Hexadecanoyl-[acp] + Malonyl-[acyl-carrier protein] <=> 3-Oxostearoyl-[acp] + Acyl-carrier protein + CO2 (R07762, EC 2.3.1.179). Catalysed by 3-oxoacyl-[acyl-carrier-protein] synthase II: QI633_09705.
Long-chain fatty acid => Long-chain acyl-CoA. ATP + Long-chain fatty acid + CoA <=> AMP + Diphosphate + Long-chain acyl-CoA (R00390, EC 6.2.1.3). Catalysed by long-chain-fatty-acid---CoA ligase: QI633_15030, QI633_18145.

## Modules complete in this genome
beta-Oxidation, acyl-CoA synthesis (M00086)
